Automatically generated from KEGG database (eljungqvist/eciGEL): Aminobenzoate degradation
Organism: an organism or community that the file does not name
9 reactions and 8 genes.

reaction | equation | compartment | EC | gene rule | PMID
benzoylformate carboxy-lyase (benzaldehyde-forming) | H+ + alpha-Oxo-benzeneacetic acid → CO2 + Benzaldehyde | cytosol | 4.1.1.7 | IB49_12360 | -
4-Hydroxybenzoylformate carboxy-lyase | H+ + 4-Hydroxyphenylglyoxylate → CO2 + 4-Hydroxybenzaldehyde | cytosol | 4.1.1.7 | IB49_12360 | -
4-nitrophenyl phosphate phosphohydrolase | H2O + 4-Nitrophenyl phosphate ⇌ Orthophosphate + H+ + 4-Nitrophenol | cytosol | 3.1.3.1, 3.1.3.2, 3.1.3.41 | IB49_06945 | -
anthranilyl-CoA,NADH:oxygen oxidoreductase (de-aromatizing) | 2 NADPH + Oxygen + 2 H+ + Anthraniloyl-CoA → H2O + 2 NADP+ + 2-Amino-5-oxocyclohex-1-enecarbonyl-CoA | cytosol | 1.14.13.40 | IB49_03465 | -
Acylamide aminohydrolase | H2O + Benzamide → Ammonia + H+ + Benzoate | cytosol | 3.5.1.4 | IB49_11830 or IB49_03125 | -
vanillin:NAD oxidoreductase | H2O + NAD+ + 4-Hydroxy-3-methoxy-benzaldehyde → NADH + 2 H+ + Vanillate | cytosol | 1.2.1.67 | IB49_05715 | -
3-(hydroxyamino)phenol hydroxymutase | 3-Hydroxyaminophenol ⇌ Aminohydroquinone | cytosol | 5.4.4.3 | IB49_16875 | -
3-hydroxy-5-oxohexanoyl-CoA:acetate CoA-transferase | Acetyl-CoA + 3-Hydroxy-5-oxohexanoate ⇌ Acetate + 3-Hydroxy-5-oxohexanoyl-CoA | cytosol | 2.8.3.8 | IB49_01875 | -
3-(hydroxyamino)phenol hydroxymutase | 3-Hydroxyaminophenol ⇌ 4-Aminocatechol | cytosol | 5.4.4.3 | IB49_16875 | -